AGORA2 Enterococcus faecalis Ned10: Squalene and cholesterol synthesis
Organism: Enterococcus faecalis Ned10
5 reactions and 5 genes.

1. Hydroxymethylglutaryl CoA synthase, EC 2.3.3.10
   Coenzyme A + proton + Hydroxymethylglutaryl-CoA <=> Acetoacetyl-CoA + Acetyl-CoA + Water  (cytosol)
   Genes: UM7_RS10775
   MetaNetX MNXR100660

2. Mevalonate Kinase (ATP) Cytosol
   ATP + (R)-mevalonate => (R)-5-phosphonatomevalonate(3-) + ADP + proton  (cytosol)
   Genes: UM7_RS08300
   MetaNetX MNXR3507

3. Phosphomevalonate Kinase, Cytosol
   (R)-5-phosphonatomevalonate(3-) + ATP => (R)-5-Diphosphomevalonate + ADP  (cytosol)
   Genes: UM7_RS08290
   MetaNetX MNXR69766

4. Diphosphomevalonate Decarboxylase, Cytosol
   (R)-5-Diphosphomevalonate + ATP => ADP + Carbon dioxide + Isopentenyl diphosphate + hydrogenphosphate  (cytosol)
   Genes: UM7_RS08295
   MetaNetX MNXR68753

5. Isopentenyl-Diphosphate D-Isomerase, EC 5.3.3.2
   Isopentenyl diphosphate <=> Dimethylallyl diphosphate  (cytosol)
   Genes: UM7_RS08285
   Rhea 23287; KEGG R01123; MetaNetX MNXR100796

Genes: UM7_RS08295, UM7_RS10775, UM7_RS08285, UM7_RS08300, UM7_RS08290